997890.6 (emmamglass/PATHGENN): Arginine and proline metabolism
Organism: Bacteroides uniformis CL03T12C37
23 reactions and 21 genes.
The model file names no subsystems; reactions are grouped by the subsystem or pathway that their identifiers have in BiGG, VMH, KEGG or MetaCyc, so a group may be only a fragment of its pathway.
The model names genes by KEGG entries, such as bun:Bun01g_03030. These are probably homologs, not this organism's own genes.

reaction | equation | compartment | EC | gene rule | PMID
rxn30089_c: 2-N-acetyl-L-ornithine:2-oxoglutarate 5-aminotransferase | N-Acetylornithine + 2-Oxoglutarate <=> 2-Acetamido-5-oxopentanoate + L-Glutamate | cytosol | 2.6.1.11 | bun:Bun01g_03030 | -
rxn32253_c: L-erythro-4-Hydroxyglutamate:2-oxoglutarate aminotransferase | (2S,4R)-2-amino-4-hydroxypentanedioate + 2-Oxoglutarate <=> (2R)-2-hydroxy-4-oxopentanedioate + L-Glutamate | cytosol | 2.6.1.1, 2.6.1.23 | bhl:Bache_2087 or tta:Theth_1270 or bun:Bun01g_02040 | -
rxn38123_c: ATP-L-glutamate 5-phosphotransferase | ATP + L-Glutamate <=> L-Glutamyl 5-phosphate + ADP | cytosol | 2.7.2.11 | bun:Bun01g_03210 | -
rxn34567_c: Glutamate-5-Semialdehyde Dehydrogenase, Glyoxysome | NADPH + H+ + L-Glutamyl 5-phosphate => L-Glutamate5-semialdehyde + NADP + Phosphate | cytosol | 1.2.1.41 | bun:Bun01g_03220 | -
rxn30339_c: N-Acetyl-G-Glutamyl-Phosphate Reductase, Irreversible, Mitochondrial | NADPH + H+ + n-acetylglutamyl-phosphate <=> NADP + Phosphate + 2-Acetamido-5-oxopentanoate | cytosol | 1.2.1.38 | bun:Bun01g_03020 | -
rxn14372_c: carbamoyl-phosphate:N2-succinyl-L-ornithine carbamoyltransferase | N2-Succinyl-L-ornithine + Carbamoylphosphate => N-Succinyl-L-citrulline + Phosphate + H+ | cytosol | 2.1.3.11 | bun:Bun01g_03230 | -
rxn02090_c: Creatinine iminohydrolase | Creatinine + H2O + H+ <=> N-Methylhydantoin + NH3 | cytosol | 3.5.4.1, 3.5.4.21 | loki:Lokiarch_40350 | -
rxn01374_c: Creatinine amidohydrolase | Creatinine + H2O <=> Creatine | cytosol | 3.5.2.10 | bun:Bun01g_22870 | -
rxn30332_c: ACETYLGLUTKIN-RXN | N-Acetyl-L-glutamate + ATP <=> n-acetylglutamyl-phosphate + ADP | cytosol | 2.7.2.8 | bun:Bun01g_10100 | -
rxn38142_c: 4-Guanidinobutanamide amidohydrolase | 4-Guanidinobutanamide + H2O => 4-Guanidinobutanoate + NH3 | cytosol | 3.5.1.4 | lagg:B0E33_10030 | -
rxn38909_c: 1-pyrroline-5-carboxylate reductase | L-Proline + NADP <=> 1-Pyrroline-5-carboxylate + NADPH + 2 H+ | cytosol | 1.5.1.2 | bun:Bun01g_03040 | -
rxn38910_c: 1-pyrroline-5-carboxylate reductase | NAD + L-Proline <=> NADH + 2 H+ + 1-Pyrroline-5-carboxylate | cytosol | 1.5.1.2 | bun:Bun01g_03040 | -
rxn30397_c: HPROa | trans-4-Hydroxy-L-proline + NAD <=> 3-Hydroxy-L-1-pyrroline-5-carboxylate + NADH + 2 H+ | cytosol | 1.5.1.2 | bun:Bun01g_03040 | -
rxn30398_c: L-hydroxyproline dehydrogenase (NADP) | NADP + trans-4-Hydroxy-L-proline <=> NADPH + 2 H+ + 3-Hydroxy-L-1-pyrroline-5-carboxylate | cytosol | 1.5.1.2 | bun:Bun01g_03040 | -
rxn28377_c: N-acetyl-L-citrulline amidohydrolase | N-Acetyl-L-citrulline + H2O <=> Acetate + Citrulline | cytosol | 3.5.1.16 | bun:Bun01g_04290 | -
rxn30596_c: 2-N-acetyl-L-ornithine amidohydrolase | H2O + N-Acetylornithine <=> Ornithine + Acetate | cytosol | 3.5.1.14, 3.5.1.16 | bun:Bun01g_04290 | -
rxn15949_c: carboxyspermidine carboxy-lyase (spermidine-forming) | (2S)-2-amino-5-[(3-aminopropyl)amino]pentanoate + H+ => Spermidine + CO2 | cytosol | 4.1.1.-, 4.1.1.96 | bun:Bun01g_24820 | -
rxn15950_c: carboxynorspermidine carboxy-lyase (norspermidine-forming) | (2S)-2-amino-4-[(3-aminopropyl)amino]butanoate + H+ => Bis(3-aminopropyl)amine + CO2 | cytosol | 4.1.1.-, 4.1.1.96 | bun:Bun01g_24820 | -
rxn35371_c: ARGDC | L-Arginine + H+ <=> CO2 + Agmatine | cytosol | 4.1.1.19 | bun:Bun01g_10090 | -
rxn30602_c: AGMATINE-DEIMINASE-RXN | Agmatine + H2O => NH3 + N-Carbamoylputrescine | cytosol | 3.5.3.12 | bhf:C3V43_03630 | -
rxn00853_c: N-Carbamoylputrescine amidohydrolase | N-Carbamoylputrescine + H2O + 2 H+ => CO2 + NH3 + Putrescine | cytosol | 3.5.1.53 | bun:Bun01g_27960 | -
rxn00855_c: Acetyl-Coa:Putrescine N-Acetyltransferase | Putrescine + Acetyl-CoA => N-Acetylputrescine + CoA + H+ | cytosol | 2.3.1.57 | cazo:G3A45_09980 or bun:Bun01g_24870 | -
rxn33452_c: Agmatinase | H2O + Agmatine => Urea + Putrescine | cytosol | 3.5.3.11 | chy:CHY_0471 | -